One subsystem of iDC1458 (SBGlab/introduccion_a_FLYCOP), a genome-scale metabolic model of an organism or community that the file does not name: 317 reactions.

- 0.000447 NADP+ [cytosol] + 54.462 H2O [cytosol] + 59.984 ATP [cytosol] + 0.02233 phosphatidylethanolamine dihexadecanoyl n C16 0 [cytosol] + 0.02632 phosphatidylethanolamine dihexadec 9enoyl n C16 1 [cytosol] + 0.001831 NAD+ [cytosol] + 0.000576 Coenzyme_A [cytosol] + 0.011843 Ammonium [cytosol] + 0.2632 L_Glutamate [cytosol] + 0.6126 Glycine [cytosol] + 0.2151 GTP [cytosol] + 0.000223 FAD [cytosol] + 0.000223 S Adenosyl L methionine [cytosol] + 0.000223 Riboflavin [cytosol] + 0.2632 L_Glutamine [cytosol] + 0.2411 L_Aspartate [cytosol] + 0.000223 10_Formyltetrahydrofolate [cytosol] + 0.000223 5 6 7 8 Tetrahydrofolate [cytosol] + 0.5137 L_Alanine [cytosol] + 0.000223 Pyridoxal 5' phosphate [cytosol] + 0.04148 phosphatidylethanolamine dihexadecanoyl n C16 0 [periplasm] + 0.09158 L_Cysteine [cytosol] + 0.2211 L_Proline [cytosol] + 0.007106 Fe2+ [cytosol] + 0.2958 L_Arginine [cytosol] + 0.2411 L_Asparagine [cytosol] + 0.2537 L_Threonine [cytosol] + 0.000223 Thiamine_diphosphate [cytosol] + 0.003158 Mn2+ [cytosol] + 0.000223 Siroheme [cytosol] + 0.2158 L_Serine [cytosol] + 0.1335 CTP [cytosol] + 0.007895 magnesium [cytosol] + 0.1537 L_Methionine [cytosol] + 0.003158 Zinc [cytosol] + 0.1379 L_Tyrosine [cytosol] + 0.05684 L_Tryptophan [cytosol] + 0.3432 L_Lysine [cytosol] + 0.02617 dTTP [cytosol] + 0.02702 dCTP [cytosol] + 0.003158 Co2+ [cytosol] + 0.1441 UTP [cytosol] + 0.1776 potassium [cytosol] + 0.02617 dATP [cytosol] + 0.2905 L_Isoleucine [cytosol] + 0.007106 Fe3+ [cytosol] + 0.1759 L_Phenylalanine [cytosol] + 0.000223 5 10 Methylenetetrahydrofolate [cytosol] + 0.003158 Cu2+ [cytosol] + 5.5e-05 Undecaprenyl_diphosphate [cytosol] + 0.004737 Calcium [cytosol] + 0.004737 Chloride [cytosol] + 0.01389 two disacharide linked murein units pentapeptide crosslinked tetrapeptide A2pm >D ala middle of chain [periplasm] + 0.04889 phosphatidylethanolamine dihexadec 9enoyl n C16 1 [periplasm] + 0.09474 L_Histidine [cytosol] + 0.003948 Sulfate [cytosol] + 0.000223 Protoheme [cytosol] + 0.000223 2 Octaprenyl 6 hydroxyphenol [cytosol] + 0.4232 L_Valine [cytosol] + 0.003158 Molybdate [cytosol] + 0.4505 L_Leucine [cytosol] + 0.02702 dGTP [cytosol] + 0.01945 2 3 2'3' Tetrakis beta hydroxymyristoyl D glucosaminyl 1 6 beta D glucosamine 1 4' bisphosphate [extracellular space] => 59.81 H+ [cytosol] + 59.81 ADP [cytosol] + 59.806 Phosphate [cytosol] + 0.7739 Diphosphate [cytosol]. E coli biomass objective function iCA1273 core with 5981 GAM estimate, no gene assigned.
Boundary reactions, extracellular space, leaves the system: R Propane 1 2 diol; S Propane 1 2 diol; 1 4 alpha D glucan; 1 5 Diaminopentane; 2' 3' Cyclic AMP; 2' 3' Cyclic CMP; 2' 3' Cyclic GMP; 2' 3' Cyclic UMP; 2 3 diaminopropionate; meso 2 6 Diaminoheptanedioate; 2 Dehydro 3 deoxy D gluconate; 3 4 Dihydroxyphenylacetaldehyde; 3'_AMP; 3'_cmp; 3'_GMP; 3 hydroxycinnamic acid; 3 Hydroxyphenylacetic acid; 3 3 hydroxy phenyl propionate; 3_Nitrotyramine; 3'_UMP; 4_Aminobutanoate; 4 Hydroxyphenylacetic acid; 4_Hydroxyphenylacetaldehyde; 5 Dehydro D gluconate; 6 Aminopenicillanic acid; Acetate; Acetoacetate; Acetaldehyde; N Acetyl D galactosamine; N Acetyl D galactosamine 1 phosphate; N Acetyl D glucosamine; N Acetyl D glucosamine 1 phosphate; N Acetyl D mannosamine; N_Acetylmuramate; N_Acetylneuraminate; 4 Amino 4 deoxy L arabinose modified core oligosaccharide lipid A; O Acetyl L serine; Adenine; Adenosine; Adenosylcobalamin; silver; Agmatine; 2_Oxoglutarate; D_Alanine; L_Alanine; beta_Alanine; D Alanyl D alanine; D_Allose; Allantoin; AMP; N Acetyl D glucosamine anhydrous N Acetylmuramic acid; L_Arabinose; aerobactin minus Fe3; Aerobactin; L_Arginine; L_Ascorbate; L_Asparagine; arsenite; L_Aspartate; Butyrate n C4 0; butanesulfonate; Cobinamide; Cadmium; Cellobiose; Cys_Gly; Choline; Citrate; CMP; core oligosaccharide lipid A with abundances; coprogen; coprogen unloaded no Fe III; L_Carnitine; Cytosine; Cu+; Hydrogen_cyanide; Cyanate; D_Cysteine; L_Cysteine; Cytidine; Deoxyadenosine; dAMP; Decanoate n C10 0; dCMP; Deoxycytidine; Dodecanoate n C12 0; dGMP; Deoxyguanosine; Dihydroxyacetone; dIMP; Deoxyinosine; Dimethyl_sulfide; Dimethyl_sulfoxide; Dopamine; dTMP; dUMP; Deoxyuridine; enterobacterial common antigen x4 core oligosaccharide lipid A; phosphoethanolamine KDO 2 lipid A; Enterochelin; Ethanolamine; ethanesulfonate; Ethanol; D Fructose 6 phosphate; Formaldehyde; Fe III dicitrate; ferric 2 3 dihydroxybenzoylserine; Fe III hydroxamate; Fe III hydoxamate unloaded; Ferrichrome; Ferrichrome minus Fe III; Fe_enterobactin; ferroxamine; ferroxamine minus Fe 3; Formate; D_Fructose; fructoselysine; D_Fructuronate; L_Fucose; Fumarate; D Glucose 1 phosphate; sn Glycero 3 phosphocholine; sn Glycero 3 phosphoethanolamine; Glycerophosphoglycerol; sn Glycero 3 phospho 1 inositol; Glycerophosphoserine; D Glucose 6 phosphate; beta D Galactose; D_Galactose; alpha D Galactose 1 phosphate; D_Galactosamine; D_Galactarate; D_Galactonate; L_Galactonate; Galactitol; D_Galacturonate; D_Glucosamine; D Glucosamine 6 phosphate; gamma_butyrobetaine; GDP; D_Gluconate; D_Glucarate; D_Glucuronate; D Glucuronate 1 phosphate; L_Glutamine; L_Glutamate; Glycine; D_Glyceraldehyde; Glycine_betaine; R Glycerate; Glycerol.
Boundary reactions, extracellular space, leaves the system: Glycerol 2 phosphate; Glycerol 3 phosphate; Glycolate; GMP; Guanosine; Oxidized_glutathione; Reduced_glutathione; GTP; Guanine; H2; Hydrogen_peroxide; Hydrogen_sulfide; hepta acylated core oligosaccharide lipid A E. coli; hepta acylated KDO 2 lipid A; Hexadecanoate n C16 0; Hexadecenoate n C16 1; Hg2+; L_Histidine; L_Homoserine; Hexanoate n C6 0; Hypoxanthine; L_Idonate; L_Isoleucine; IMP; Indole; myo_Inositol; Inosine; Isethionic_acid; KDO 2 lipid IV A; D_Lactate; L_Lactate; L alanine D glutamate meso 2 6 diaminoheptanedioate; L alanine D glutamate meso 2 6 diaminoheptanedioate D alanine; Lactose; L_Leucine; cold adapted KDO 2 lipid A; KDO 2 lipid A; 2 3 2'3' Tetrakis beta hydroxymyristoyl D glucosaminyl 1 6 beta D glucosamine 1 4' bisphosphate; L_Lysine; L_Lyxose; D_Malate; L_Malate; Maltose; Maltohexaose; Maltopentaose; Maltotriose; Maltotetraose; D_Mannose; D Mannose 6 phosphate; 2 alpha D Mannosyl D glycerate; Melibiose; D_Methionine; L_Methionine; L methionine R sulfoxide; L Methionine Sulfoxide; myo Inositol hexakisphosphate; S Methyl L methionine; D_Mannitol; methanesulfonate; Nitrous_oxide; Nicotinate; nickel; NMN; Nitric_oxide; Nitrite; Nitrate; Superoxide_anion; O6 antigen x4 core oligosaccharide lipid A; octadecanoate n C18 0; octadecenoate n C18 1; octanoate n C8 0; Ornithine; Orotate; Phenylacetic_acid; Phenylacetaldehyde; Phenethylamine; Penicillin_G; L_Phenylalanine; Protoheme; R Pantothenate; Propionate n C3 0; Propanal; Phenylpropanoate; Phosphonate; L_Proline; L_Prolinylglycine; psicoselysine; O Phospho L serine; Putrescine; Pyruvate; alpha D Ribose 5 phosphate; Raffinose; D_Ribose; L_Rhamnose; Salicin; D_Sorbitol; D_Serine; L_Serine; Shikimate; sulfur_dioxide; Sulfite; Spermidine; Succinate; Sucrose; sulfoacetate; L_tartrate; Taurine; Thiocyanate; Thiamin; L_Threonine; L Threonine O 3 phosphate; Thymine; Thymidine; trimethylamine; Trimethylamine N oxide; Trehalose; L_Tryptophan; Thiosulfate; tetradecanoate n C14 0; tetradecenoate n C14 1; Tyramine; L_Tyrosine; Phosphotyrosine; UDP N acetyl D glucosamine; UDP N acetyl D galactosamine; UDPglucose; UDPgalactose; UDP D glucuronate; UMP; Uracil; Urea; Uridine; L_Valine; Xanthine; Xanthosine 5' phosphate; Xanthosine; D_Xylose; L_Xylulose; 3 Methyl 2 oxobutanoate.
Boundary reactions, extracellular space, both ways: Calcium; Cob I alamin; Chloride; CO2; Co2+; Cu2+; Fe2+; Fe3+; D_Glucose; H+; H2O; potassium; magnesium; Mn2+; Molybdate; Sodium; Ammonium; O2; Phosphate; Sulfate; tungstate; Zinc.
Boundary reactions, cytosol, leaves the system: 4 Hydroxy benzyl alcohol; 5'_deoxyribose; Aminoacetaldehyde; 4 hydroxy 5 methyl 3 2H furanone; Oxamate.

Subsystem: Exchange